One subsystem of AGORA2 Acinetobacter baumannii Naval 113, a genome-scale metabolic model of Acinetobacter baumannii Naval 113, version 2.01: 9 reactions and 8 genes.

1. Ferrochelatase, Cytosol
   Fe2+ + Protoporphyrin -> 2 H+ + Protoheme  (cytosol)
   Genes: ACINNAV113_RS06575
   MetaNetX MNXR70157

2. Heme O synthase, EC 2.5.1.-
   Farnesyl diphosphate + H2O + Protoheme -> Heme O + Diphosphate  (cytosol)
   Genes: ACINNAV113_RS05790
   MetaNetX MNXR83103

3. glutamate-1-semialdehyde aminotransferase, EC 5.4.3.8
   L-Glutamate 1-semialdehyde <-> 5-Amino-4-oxopentanoate  (cytosol)
   Genes: ACINNAV113_RS23215
   MetaNetX MNXR2422

4. Porphobilinogen Synthase, EC 4.2.1.24
   2 5-Amino-4-oxopentanoate -> 2 H2O + H+ + Porphobilinogen  (cytosol)
   Genes: ACINNAV113_RS11710
   Rhea 24067; KEGG R00036; MetaNetX MNXR103095

5. Hydroxymethylbilane Synthase, EC 2.5.1.61, 4.3.1.8
   H2O + 4 Porphobilinogen -> Hydroxymethylbilane + 4 Ammonium  (cytosol)
   Genes: ACINNAV113_RS21815
   Rhea 13188; KEGG R00084; MetaNetX MNXR100658

6. Uroporphyrinogen-Iii Synthase, EC 4.2.1.75
   Hydroxymethylbilane -> H2O + Uroporphyrinogen III  (cytosol)
   Genes: ACINNAV113_RS21820
   KEGG R03165; MetaNetX MNXR105139

7. Uroporphyrinogen Decarboxylase (Uroporphyrinogen Iii), EC 4.1.1.37
   4 H+ + Uroporphyrinogen III -> 4 CO2 + Coproporphyrinogen III  (cytosol)
   Genes: ACINNAV113_RS23700
   KEGG R03197; MetaNetX MNXR105140

8. Coproporphyrinogen Oxidase (O2 Required), EC 1.3.3.3
   Coproporphyrinogen III + 2 H+ + O2 -> 2 CO2 + 2 H2O + Protoporphyrinogen IX  (cytosol)
   Genes: ACINNAV113_RS18120
   Rhea 18260; KEGG R03220; MetaNetX MNXR96880

9. uroporphyrinogen decarboxylase (uroporphyrinogen I), EC 4.1.1.37
   UroporphyrinogenI + 4 H+ -> 4 CO2 + Coproporphyrinogen I  (cytosol)
   Genes: ACINNAV113_RS23700
   MetaNetX MNXR5289

Genes: ACINNAV113_RS18120, ACINNAV113_RS06575, ACINNAV113_RS23215, ACINNAV113_RS05790, ACINNAV113_RS21815, ACINNAV113_RS11710, ACINNAV113_RS21820, ACINNAV113_RS23700

Subsystem: Heme synthesis